A KEGG organism pathway
Organism: Acinetobacter baumannii ZW85-1 (Prokaryotes > Bacteria > other Gammaproteobacteria > Acinetobacter)
The steps and any description are KEGG's general ones. This genome's genes are matched to them by orthology.

Reactions:
- Acetyl-CoA => Malonyl-CoA. ATP + Acetyl-CoA + HCO3- <=> ADP + Orthophosphate + Malonyl-CoA (R00742, EC 6.4.1.2). Catalysed by acetyl-CoA/propionyl-CoA/long-chain acyl-CoA carboxylase, biotin carboxylase, biotin carboxyl carrier protein: P795_11070.
- Malonyl-CoA + Acyl-carrier protein => Malonyl-[acyl-carrier protein]. Malonyl-CoA + Acyl-carrier protein <=> CoA + Malonyl-[acyl-carrier protein] (R01626, EC 2.3.1.39). Catalysed by [acyl-carrier-protein] S-malonyltransferase: P795_13605.
- Very-long-chain acyl-CoA => Very-long-chain alpha-carboxyacyl-CoA. ATP + Very-long-chain acyl-CoA + HCO3- <=> ADP + Orthophosphate + Very-long-chain alpha-carboxyacyl-CoA (R13256, EC 6.4.1.-). Catalysed by acetyl-CoA/propionyl-CoA/long-chain acyl-CoA carboxylase, biotin carboxylase, biotin carboxyl carrier protein: P795_11070.
- Apo-[acyl-carrier protein] => Acyl-carrier protein. CoA + Apo-[acyl-carrier protein] <=> Adenosine 3',5'-bisphosphate + Acyl-carrier protein (R01625, EC 2.7.8.7). Catalysed by enterobactin synthetase component D / holo-[acyl-carrier protein] synthase: P795_5055.

Other genes on the map:
- P795_13595: acyl carrier protein (ACP) [K02078]

Name of this pathway: Mycolic acid biosynthesis - Acinetobacter baumannii ZW85-1
KEGG pathway abaz00074
Class: Metabolism > Lipid metabolism

Mycolic acids are alpha-alkyl, beta-hydroxy long-chain fatty acids, which are essential components of the cell walls of mycobacteria and related bacteria such as Nocardia and Rhodococcus. The structures of mycolic acids are composed of a meromycolic chain and an alpha-branch. Functional groups and carbon chain lengths vary depending on the genus, species and strain levels of bacteria. Corynebacteria also synthesize mycolic acids, called corynomycolic acids, which are shorter and less modified than mycobacterial mycolic acids. In mycobacteria, the biosynthetic pathway starts with de novo synthesis and elongation of fatty acids by FAS I and FAS II, respectively. FAS II products undergo further elongation, desaturation and modification to produce meromycolic acids, while carboxylation of very-long-chain acyl-CoA further elongated by FAS I yields carboxyacyl-CoA (alpha-branch). Mycolic beta-ketoester formed by condensation of the activated meromycolic chain and the carboxylated acyl chain, upon reduction, leads to the mature mycolate, TMM (trehalose monomycolate). Mycolyltransferase (Ag85) then catalyzes the transfer of a mycolate from TMM to the cell wall arabinogalactan and to other TMMs to form mAGP and TDM (trehalose dimycolate), respectively.
